Inositol phosphate metabolism in Homo sapiens
Subsystem of HBEC_with_HMPV_VBOF (MSBIDynamics/HMPV-Host-VBOF), a genome-scale metabolic model of Homo sapiens. It holds 28 reactions and 54 genes.
The model file names no subsystems; reactions are grouped by the subsystem or pathway that their identifiers have in BiGG, VMH, KEGG or MetaCyc, so a group may be only a fragment of its pathway.

1. Myo Inositol 1 phosphate synthase (MI1PS), EC 5.5.1.4
   D-Glucose 6-phosphate -> 1D-myo-Inositol 1-phosphate  (cytosol)
   Genes: ISYNA1

2. D-myo-Inositol 1,3,4,5-tetrakisphosphate 5-phosphohydrolase (MI1345PP)
   H2O + 1D myo Inositol 1 3 4 5 tetrakisphosphate -> 1D-myo-Inositol 1,3,4-trisphosphate + Phosphate  (cytosol)
   Genes: INPP5J or INPPL1 or INPP5D or INPP5A or SYNJ1 or INPP5J or INPP5B or SYNJ1 or INPP5E

3. D-myo-Inositol 1,3,4-trisphosphate 1-phosphohydrolase (MI134PP), EC 3.1.3.57
   H2O + 1D-myo-Inositol 1,3,4-trisphosphate -> 1D-myo-Inositol 3,4-bisphosphate + Phosphate  (cytosol)
   Genes: INPP1

4. D-myo-Inositol-3,4-bisphosphate 4-phosphohydrolase (MI34PP), EC 3.1.3.66
   H2O + 1D-myo-Inositol 3,4-bisphosphate -> 1D-myo-Inositol 3-phosphate + Phosphate  (cytosol)
   Genes: INPP4B or INPP4A or INPP4A

5. 1D-myo-Inositol 3-phosphate phosphohydrolase (MI3PP), EC 3.1.3.25
   H2O + 1D-myo-Inositol 3-phosphate -> Myo-Inositol + Phosphate  (cytosol)
   Genes: IMPA1 or IMPA2

6. Inositol-1,4,5-trisphosphate 3-kinase (MI145PK)
   ATP + 1D myo Inositol 1 4 5 trisphosphate -> ADP + H+ + 1D myo Inositol 1 3 4 5 tetrakisphosphate  (cytosol)
   Genes: ITPKB or ITPKA or ITPKC

7. D-myo-Inositol-1,4,5-trisphosphate 5-phosphohydrolase (MI145PP)
   H2O + 1D myo Inositol 1 4 5 trisphosphate -> 1D-myo-Inositol 1,4-bisphosphate + Phosphate  (cytosol)
   Genes: INPP5J or SYNJ1 or INPP5B or INPP5E or SYNJ1 or INPPL1 or INPP5J or INPP5A or INPP5D

8. D-myo-Inositol-1,4-bisphosphate 1-phosphohydrolase (MI14PP), EC 3.1.3.57
   H2O + 1D-myo-Inositol 1,4-bisphosphate -> 1D-myo-Inositol 4-phosphate + Phosphate  (cytosol)
   Genes: INPP1

9. 1D-myo-Inositol 4-phosphate phosphohydrolase (MI4PP), EC 3.1.3.25
   H2O + 1D-myo-Inositol 4-phosphate -> Myo-Inositol + Phosphate  (cytosol)
   Genes: IMPA2 or IMPA1

10. Phosphatidylinositol-3,4,5-trisphosphate 3-phosphatase (PI345P3P)
   H2O + Phosphatidylinositol-3,4,5-trisphosphate (Homo sapiens) -> Phosphatidylinositol 4,5-bisphosphate (Homo sapiens) + Phosphate  (cytosol)
   Genes: PTEN

11. Phosphatidylinositol 4,5-bisphosphate 3-kinase (PI45P3K)
   ATP + Phosphatidylinositol 4,5-bisphosphate (Homo sapiens) -> ADP + H+ + Phosphatidylinositol-3,4,5-trisphosphate (Homo sapiens)  (cytosol)
   Genes: (PIK3CA and PIK3R1) or (PIK3CD and PIK3R1) or (PIK3CA and PIK3R1) or (PIK3CG and PIK3R5) or (PIK3CA and PIK3R3) or (PIK3R2 and PIK3CD) or (PIK3R2 and PIK3CA) or (PIK3CB and PIK3R1) or (PIK3R1 and PIK3CB) or (HCST and PIK3CG) or (PIK3R3 and PIK3CB) or (PIK3R1 and PIK3CD) or (PIK3CD and PIK3R1) or (PIK3CD and PIK3R3) or (PIK3CB and PIK3R1) or (PIK3R1 and PIK3CA) or (PIK3CB and PIK3R2)

12. Phosphatidylinositol-3,4,5-trisphosphate 5-phosphatase (PI345P5P)
   H2O + Phosphatidylinositol-3,4,5-trisphosphate (Homo sapiens) -> Phosphatidylinositol-3,4-bisphosphate (Homo sapiens) + Phosphate  (cytosol)
   Genes: SYNJ1 or SYNJ2 or INPP5E or INPP5J or SYNJ1 or INPP5J or INPPL1 or INPP5D or INPP5B or INPP5A

13. Phosphatidylinositol 3,4-bisphosphate 5-kinase (PI34P5K)
   ATP + Phosphatidylinositol-3,4-bisphosphate (Homo sapiens) -> ADP + H+ + Phosphatidylinositol-3,4,5-trisphosphate (Homo sapiens)  (cytosol)
   Genes: PIP5K1C or PIP5K1B or PIP5K1A

14. Phosphatidylinositol-4,5-bisphosphate 5-phosphatase (PI45P5P)
   H2O + Phosphatidylinositol 4,5-bisphosphate (Homo sapiens) -> 1-Phosphatidyl-1D-myo-inositol 4-phosphate (Homo sapiens) + Phosphate  (cytosol)
   Genes: OCRL or SYNJ1 or OCRL or SYNJ1 or SYNJ2 or INPP5B or INPP5E

15. Phosphatidylinositol 4-phosphate phospholipase C (PI4PLC)
   H2O + 1-Phosphatidyl-1D-myo-inositol 4-phosphate (Homo sapiens) -> Diacylglycerol (homo sapiens) + H+ + 1D-myo-Inositol 1,4-bisphosphate  (cytosol)
   Genes: PLCB4 or PLCXD2 or PLCG1 or PLCB2 or PLCD3 or PLCG2 or PLCZ1 or PLCG1 or PLCD4 or PLCH2 or PLCH1 or PLCL1 or PLCD1 or PLCB1 or PLCB1 or PLCB4 or PLCE1 or PLCB3

16. Phosphatidylinositol 4-phosphate 3-kinase (PI4P3K)
   ATP + 1-Phosphatidyl-1D-myo-inositol 4-phosphate (Homo sapiens) -> ADP + H+ + Phosphatidylinositol-3,4-bisphosphate (Homo sapiens)  (cytosol)
   Genes: (PIK3R2 and PIK3CB) or (PIK3CA and PIK3R1) or (PIK3CD and PIK3R1) or (PIK3R1 and PIK3CB) or (PIK3R1 and PIK3CB) or (PIK3R3 and PIK3CB) or (PIK3R2 and PIK3CA) or (PIK3R3 and PIK3CD) or (PIK3R1 and PIK3CD) or (PIK3R1 and PIK3CA) or (PIK3R2 and PIK3CD) or PIK3C2G or (PIK3R1 and PIK3CB) or (PIK3CA and PIK3R1) or (PIK3CG and HCST) or (PIK3CD and PIK3R1) or PIK3C2B or (PIK3CA and PIK3R3) or (PIK3R5 and PIK3CG) or PIK3C2A

17. Phosphatidylinositol 4,5-bisphosphate phospholipase C (PI45PLC)
   H2O + Phosphatidylinositol 4,5-bisphosphate (Homo sapiens) -> Diacylglycerol (homo sapiens) + H+ + 1D myo Inositol 1 4 5 trisphosphate  (cytosol)
   Genes: PLCH2 or PLCH1 or PLCL1 or PLCZ1 or PLCB4 or PLCD3 or PLCG1 or PLCXD2 or PLCB1 or PLCD1 or PLCG2 or PLCG1 or PLCB4 or PLCB1 or PLCE1 or PLCB2 or PLCB3 or PLCD4

18. Phosphatidylinositol-3,4,5-trisphosphate 3-phosphatase, nuclear (PI345P3Pn)
   H2O + Phosphatidylinositol-3,4,5-trisphosphate (Homo sapiens) -> Phosphatidylinositol 4,5-bisphosphate (Homo sapiens) + Phosphate  (nucleus)
   Genes: PTEN

19. Phosphatidylinositol 4,5-bisphosphate 3-kinase, nuclear (PI45P3Kn)
   ATP + Phosphatidylinositol 4,5-bisphosphate (Homo sapiens) -> ADP + H+ + Phosphatidylinositol-3,4,5-trisphosphate (Homo sapiens)  (nucleus)

20. Phosphatidylinositol-3,5-bisphosphate 3-phosphatase (PI35P3P)
   H2O + Phosphatidylinositol-3,5-bisphosphate (Homo sapiens) -> 1-Phosphatidyl-1D-myo-inositol 5-phosphate (Homo sapiens) + Phosphate  (cytosol)
   Genes: MTMR3 or MTMR3 or MTMR3

21. Phosphatidylinositol-5-phosphate 3-kinase (PI5P3K)
   ATP + 1-Phosphatidyl-1D-myo-inositol 5-phosphate (Homo sapiens) -> ADP + H+ + Phosphatidylinositol-3,5-bisphosphate (Homo sapiens)  (cytosol)
   Genes: (PIK3CD and PIK3R2) or (PIK3R1 and PIK3CD) or (PIK3CA and PIK3R1) or (PIK3CB and PIK3R1) or (PIK3CB and PIK3R1) or (PIK3CG and PIK3R5) or (PIK3CA and PIK3R3) or (PIK3CA and PIK3R1) or (PIK3CB and PIK3R2) or PIK3C2G or (PIK3R1 and PIK3CB) or (PIK3R3 and PIK3CD) or (PIK3R3 and PIK3CB) or PIK3C3 or PIK3C2B or (PIK3CA and PIK3R2) or PIK3C2A or (PIK3CG and HCST) or (PIK3R1 and PIK3CD) or (PIK3CA and PIK3R1) or (PIK3CD and PIK3R1)

22. Phosphatidylinositol-5-phosphate 4-kinase (PI5P4K)
   ATP + 1-Phosphatidyl-1D-myo-inositol 5-phosphate (Homo sapiens) -> ADP + H+ + Phosphatidylinositol 4,5-bisphosphate (Homo sapiens)  (cytosol)
   Genes: PI4K2A or PI4KB or PI4KA

23. Phosphatidylinositol 3-phosphate 4-kinase (PI3P4K)
   ATP + 1-Phosphatidyl-1D-myo-inositol 3-phosphate (Homo sapiens) -> ADP + H+ + Phosphatidylinositol-3,4-bisphosphate (Homo sapiens)  (cytosol)
   Genes: PIP5K1A or PIP5K1B or PIP5K1C or PI4K2A or PI4KA or PI4KB

24. Phosphatidylinositol 3-phosphate 5-kinase (PI3P5K)
   ATP + 1-Phosphatidyl-1D-myo-inositol 3-phosphate (Homo sapiens) -> ADP + H+ + Phosphatidylinositol-3,5-bisphosphate (Homo sapiens)  (cytosol)
   Genes: PIP5K1A or PIP5K1B or PIP5K1C

25. Phosphatidylinositol-3-phosphate 3-phosphatase (PI3PP)
   H2O + 1-Phosphatidyl-1D-myo-inositol 3-phosphate (Homo sapiens) -> Phosphatidylinositol (homo sapiens) + Phosphate  (cytosol)
   Genes: MTMR3 or MTMR3 or MTMR3

26. Phosphatidylinositol 3-kinase (PIK3)
   ATP + Phosphatidylinositol (homo sapiens) -> ADP + H+ + 1-Phosphatidyl-1D-myo-inositol 3-phosphate (Homo sapiens)  (cytosol)
   Genes: (PIK3R2 and PIK3CD) or (PIK3R2 and PIK3CB) or (PIK3CA and PIK3R1) or (PIK3R3 and PIK3CA) or (PIK3R5 and PIK3CG) or (PIK3R1 and PIK3CB) or (PIK3R1 and PIK3CB) or (PIK3R1 and PIK3CA) or (PIK3R1 and PIK3CD) or (PIK3R2 and PIK3CA) or PIK3C2B or (HCST and PIK3CG) or PIK3C2A or (PIK3CB and PIK3R3) or (PIK3CD and PIK3R3) or PIK3C3 or (PIK3R1 and PIK3CB) or PIK3C2G or (PIK3R1 and PIK3CD) or (PIK3CA and PIK3R1) or (PIK3CD and PIK3R1)

27. Phosphatidylinositol 5-kinase (PIK5)
   ATP + Phosphatidylinositol (homo sapiens) -> ADP + H+ + 1-Phosphatidyl-1D-myo-inositol 5-phosphate (Homo sapiens)  (cytosol)
   Genes: PIP5K1C or PIP5K1A or PIP5K1B

28. Phosphatidylinositol phospholipase C (PIPLC)
   H2O + Phosphatidylinositol (homo sapiens) -> Diacylglycerol (homo sapiens) + H+ + 1D-myo-Inositol 1-phosphate  (cytosol)
   Genes: PLCD4 or PLCG1 or PLCG2 or PLCB4 or PLCB1 or PLCE1 or PLCB3 or PLCH2 or PLCZ1 or PLCB4 or PLCD3 or PLCG1 or PLCB2 or PLCB1 or PLCXD2 or PLCH1 or PLCD1 or PLCL1

Genes: INPP5J, INPPL1, INPP5D, INPP5A, SYNJ1, INPP5B, INPP5E, INPP1, ITPKB, ITPKA, ITPKC, ISYNA1, INPP4B, INPP4A, IMPA1, IMPA2, PTEN, SYNJ2, PIP5K1C, PIP5K1B, PIP5K1A, MTMR3, PLCB4, PLCXD2, PLCG1, PLCB2, PLCD3, PLCG2, PLCZ1, PLCD4, PLCH2, PLCH1, PLCL1, PLCD1, PLCB1, PLCE1, PLCB3, PI4K2A, PI4KA, PI4KB, PIK3CD, PIK3R2, PIK3R1, PIK3CA, PIK3CB, PIK3CG, PIK3R5, PIK3R3, PIK3C2G, PIK3C3, PIK3C2B, PIK3C2A, HCST, OCRL